Metabolic pathways - Borreliella spielmanii (part 1 of 2)
KEGG pathway bspi01100
Organism: Borreliella spielmanii (Prokaryotes > Bacteria > Spirochaetota > Borreliella)
Projected from a reference pathway through KEGG orthologs, so not all of it need apply to this organism.
Class: Pathway map

Glycolysis, core module involving three-carbon compounds (module M00002, complete in this genome):
1. Glycerone phosphate <=> D-Glyceraldehyde 3-phosphate. D-Glyceraldehyde 3-phosphate <=> Glycerone phosphate (R01015, EC 5.3.1.1). Catalysed by triosephosphate isomerase (TIM): tpiA (QIA25_00880).
2. D-Glyceraldehyde 3-phosphate <=> 3-Phospho-D-glyceroyl phosphate. D-Glyceraldehyde 3-phosphate + Orthophosphate + NAD+ <=> 3-Phospho-D-glyceroyl phosphate + NADH + H+ (R01061, EC 1.2.1.12). Catalysed by glyceraldehyde 3-phosphate dehydrogenase (phosphorylating): gap (QIA25_00890).
3. 3-Phospho-D-glyceroyl phosphate <=> 3-Phospho-D-glycerate. ATP + 3-Phospho-D-glycerate <=> ADP + 3-Phospho-D-glyceroyl phosphate (R01512, EC 2.7.2.3). Catalysed by phosphoglycerate kinase: QIA25_00885.
4. 3-Phospho-D-glycerate <=> 2-Phospho-D-glycerate. 2-Phospho-D-glycerate <=> 3-Phospho-D-glycerate (R01518, EC 5.4.2.11). Catalysed by 2,3-bisphosphoglycerate-dependent phosphoglycerate mutase: gpmA (QIA25_03920).
5. 2-Phospho-D-glycerate <=> Phosphoenolpyruvate. 2-Phospho-D-glycerate <=> Phosphoenolpyruvate + H2O (R00658, EC 4.2.1.11). Catalysed by enolase 1/2/3: eno (QIA25_02255).
6. Phosphoenolpyruvate <=> Pyruvate. ATP + Pyruvate <=> ADP + Phosphoenolpyruvate (R00200, EC 2.7.1.40). Catalysed by pyruvate kinase: pyk (QIA25_02310).

Pyrimidine ribonucleotide biosynthesis, UMP => UDP/UTP,CDP/CTP (module M00052, complete in this genome):
1. UMP <=> UDP. ATP + UMP <=> ADP + UDP (R00158, EC 2.7.4.22). Catalysed by uridylate kinase: pyrH (QIA25_03450).
2. UDP <=> UTP. ATP + UDP <=> ADP + UTP (R00156, EC 2.7.4.6). Catalysed by nucleoside-diphosphate kinase: QIA25_02930.
3. UTP <=> CTP. ATP + UTP + Ammonia <=> ADP + Orthophosphate + CTP (R00571, EC 6.3.4.2). Catalysed by CTP synthase: pyrG (QIA25_03470). Alternatively: ATP + UTP + L-Glutamine + H2O <=> ADP + Orthophosphate + CTP + L-Glutamate (R00573, EC 6.3.4.2). Catalysed by CTP synthase: pyrG.
4. CTP <=> CDP. ATP + CDP <=> ADP + CTP (R00570, EC 2.7.4.6). Catalysed by nucleoside-diphosphate kinase: QIA25_02930.

Pentose phosphate pathway, oxidative phase, glucose-6P => ribulose-5P (module M00006, complete in this genome):
1. beta-D-Glucose 6-phosphate <=> D-Glucono-1,5-lactone 6-phosphate. beta-D-Glucose 6-phosphate + NADP+ <=> D-Glucono-1,5-lactone 6-phosphate + NADPH + H+ (R02736, EC 1.1.1.363, 1.1.1.49). Catalysed by glucose-6-phosphate 1-dehydrogenase: zwf (QIA25_03810). Alternatively: beta-D-Glucose 6-phosphate + NAD+ <=> D-Glucono-1,5-lactone 6-phosphate + NADH + H+ (R10907, EC 1.1.1.363). Catalysed by glucose-6-phosphate 1-dehydrogenase: zwf.
2. D-Glucono-1,5-lactone 6-phosphate <=> 6-Phospho-D-gluconate. D-Glucono-1,5-lactone 6-phosphate + H2O <=> 6-Phospho-D-gluconate (R02035, EC 3.1.1.31). Catalysed by 6-phosphogluconolactonase: QIA25_01710.
3. 6-Phospho-D-gluconate <=> D-Ribulose 5-phosphate. 6-Phospho-D-gluconate + NADP+ <=> D-Ribulose 5-phosphate + CO2 + NADPH + H+ (R01528, EC 1.1.1.44). Catalysed by 6-phosphogluconate dehydrogenase: gnd (QIA25_03395). Alternatively: 6-Phospho-D-gluconate + NAD+ <=> D-Ribulose 5-phosphate + CO2 + NADH + H+ (R10221, EC 1.1.1.343). Catalysed by 6-phosphogluconate dehydrogenase: gnd.

Coenzyme A biosynthesis, pantothenate => CoA (module M00120, complete in this genome):
1. Pantothenate <=> D-4'-Phosphopantothenate. ATP + Pantothenate <=> ADP + D-4'-Phosphopantothenate (R03018, EC 2.7.1.33). Catalysed by type III pantothenate kinase: QIA25_03220.
2. D-4'-Phosphopantothenate <=> (R)-4'-Phosphopantothenoyl-L-cysteine. CTP + D-4'-Phosphopantothenate + L-Cysteine <=> CMP + Diphosphate + (R)-4'-Phosphopantothenoyl-L-cysteine (R04231, EC 6.3.2.5). Catalysed by phosphopantothenoylcysteine decarboxylase / phosphopantothenate---cysteine ligase: coaBC (QIA25_04710).
3. (R)-4'-Phosphopantothenoyl-L-cysteine <=> Pantetheine 4'-phosphate. (R)-4'-Phosphopantothenoyl-L-cysteine <=> Pantetheine 4'-phosphate + CO2 (R03269, EC 4.1.1.36). Catalysed by phosphopantothenoylcysteine decarboxylase / phosphopantothenate---cysteine ligase: coaBC.
4. Pantetheine 4'-phosphate <=> Dephospho-CoA. ATP + Pantetheine 4'-phosphate <=> Diphosphate + Dephospho-CoA (R03035, EC 2.7.7.3). Catalysed by pantetheine-phosphate adenylyltransferase: coaD (QIA25_04135).
5. Dephospho-CoA <=> CoA. ATP + Dephospho-CoA <=> ADP + CoA (R00130, EC 2.7.1.24). Catalysed by dephospho-CoA kinase: coaE (QIA25_03325).

Phosphate acetyltransferase-acetate kinase pathway, acetyl-CoA => acetate (module M00579, complete in this genome):
1. Acetyl-CoA <=> Acetyl phosphate. Acetyl-CoA + Orthophosphate <=> CoA + Acetyl phosphate (R00230, EC 2.3.1.8). Catalysed by phosphate acetyltransferase: pta (QIA25_03540).
2. Acetyl phosphate <=> Acetate. ATP + Acetate <=> ADP + Acetyl phosphate (R00315, EC 2.7.2.1). Catalysed by acetate kinase: QIA25_03730.

Glycolysis (Embden-Meyerhof pathway), glucose => pyruvate (module M00001, partly present):
1. alpha-D-Glucose <=> alpha-D-Glucose 6-phosphate. Reaction R01786 or R02189 or R09085. No gene is listed for this step.
2. alpha-D-Glucose 6-phosphate <=> D-Fructose 6-phosphate (R13199, EC 5.3.1.9). Catalysed by glucose-6-phosphate isomerase: QIA25_04285.
3. D-Fructose 6-phosphate <=> D-Fructose 1,6-bisphosphate. ATP + D-Fructose 6-phosphate <=> ADP + D-Fructose 1,6-bisphosphate (R00756, EC 2.7.1.11). Catalysed by 6-phosphofructokinase 1: QIA25_04270.
4. D-Fructose 1,6-bisphosphate <=> Glycerone phosphate + D-Glyceraldehyde 3-phosphate (R01068, EC 4.1.2.13). Catalysed by fructose-bisphosphate aldolase, class II: fbaA (QIA25_02815).
5. Glycerone phosphate <=> D-Glyceraldehyde 3-phosphate. Reaction R01015 (tpiA), as in step 1 of module M00002.
6. D-Glyceraldehyde 3-phosphate <=> 3-Phospho-D-glyceroyl phosphate. Reaction R01061 (gap), as in step 2 of module M00002.
7. 3-Phospho-D-glyceroyl phosphate <=> 3-Phospho-D-glycerate. Reaction R01512 (QIA25_00885), as in step 3 of module M00002.
8. 3-Phospho-D-glycerate <=> 2-Phospho-D-glycerate. Reaction R01518 (gpmA), as in step 4 of module M00002.
9. 2-Phospho-D-glycerate <=> Phosphoenolpyruvate. Reaction R00658 (eno), as in step 5 of module M00002.
10. Phosphoenolpyruvate <=> Pyruvate. Reaction R00200 (pyk), as in step 6 of module M00002.

Pentose phosphate pathway (Pentose phosphate cycle) (module M00004, partly present):
1. beta-D-Glucose 6-phosphate <=> D-Glucono-1,5-lactone 6-phosphate. Reaction R02736 (zwf), as in step 1 of module M00006. Alternatively: Reaction R10907 (zwf), as in step 1 of module M00006.
2. D-Glucono-1,5-lactone 6-phosphate <=> 6-Phospho-D-gluconate. Reaction R02035 (QIA25_01710), as in step 2 of module M00006.
3. 6-Phospho-D-gluconate <=> D-Ribulose 5-phosphate. Reaction R01528 (gnd), as in step 3 of module M00006. Alternatively: Reaction R10221 (gnd), as in step 3 of module M00006.
4. D-Ribulose 5-phosphate <=> D-Xylulose 5-phosphate. Reaction R01529. No gene is listed for this step.
5. From the product of step 3: D-Ribulose 5-phosphate <=> D-Ribose 5-phosphate. D-Ribose 5-phosphate <=> D-Ribulose 5-phosphate (R01056, EC 5.3.1.6). Catalysed by ribose 5-phosphate isomerase A: rpiA (QIA25_03915).
6. D-Ribose 5-phosphate + D-Xylulose 5-phosphate <=> Sedoheptulose 7-phosphate + D-Glyceraldehyde 3-phosphate. Reaction R01641. No gene is listed for this step.
7. Sedoheptulose 7-phosphate + D-Glyceraldehyde 3-phosphate <=> D-Erythrose 4-phosphate + D-Fructose 6-phosphate. Reaction R08575. No gene is listed for this step.
8. D-Erythrose 4-phosphate + D-Xylulose 5-phosphate <=> D-Fructose 6-phosphate + D-Glyceraldehyde 3-phosphate. Reaction R01067. No gene is listed for this step.
9. D-Fructose 6-phosphate <=> alpha-D-Glucose 6-phosphate. Reaction R13199 (QIA25_04285), as in step 2 of module M00001.
10. alpha-D-Glucose 6-phosphate <=> beta-D-Glucose 6-phosphate (R02739, EC 5.3.1.9). Catalysed by glucose-6-phosphate isomerase: QIA25_04285.

C5 isoprenoid biosynthesis, mevalonate pathway (module M00095, partly present):
1. Acetyl-CoA <=> Acetoacetyl-CoA. 2 Acetyl-CoA <=> CoA + Acetoacetyl-CoA (R00238, EC 2.3.1.9). Catalysed by acetyl-CoA C-acetyltransferase: QIA25_01145.
2. Acetoacetyl-CoA + Acetyl-CoA <=> (S)-3-Hydroxy-3-methylglutaryl-CoA. (S)-3-Hydroxy-3-methylglutaryl-CoA + CoA <=> Acetyl-CoA + H2O + Acetoacetyl-CoA (R01978, EC 2.3.3.10). Catalysed by hydroxymethylglutaryl-CoA synthase: QIA25_04045.
3. (S)-3-Hydroxy-3-methylglutaryl-CoA <=> (R)-Mevalonate. Reaction R02082. No gene is listed for this step.
4. (R)-Mevalonate <=> (R)-5-Phosphomevalonate. ATP + (R)-Mevalonate <=> ADP + (R)-5-Phosphomevalonate (R02245, EC 2.7.1.36). Catalysed by mevalonate kinase: mvk (QIA25_04070).
5. (R)-5-Phosphomevalonate <=> (R)-5-Diphosphomevalonate. ATP + (R)-5-Phosphomevalonate <=> ADP + (R)-5-Diphosphomevalonate (R03245, EC 2.7.4.2). Catalysed by phosphomevalonate kinase: QIA25_04065.
6. (R)-5-Diphosphomevalonate <=> Isopentenyl diphosphate. ATP + (R)-5-Diphosphomevalonate <=> ADP + Orthophosphate + Isopentenyl diphosphate + CO2 (R01121, EC 4.1.1.33). Catalysed by diphosphomevalonate decarboxylase: mvaD (QIA25_04060).
7. Isopentenyl diphosphate <=> Dimethylallyl diphosphate (R01123, EC 5.3.3.2). Catalysed by isopentenyl-diphosphate Delta-isomerase: fni (QIA25_04050).

Guanine ribonucleotide biosynthesis, IMP => GDP,GTP (module M00050, partly present):
1. IMP <=> Xanthosine 5'-phosphate. IMP + NAD+ + H2O <=> Xanthosine 5'-phosphate + NADH + H+ (R01130, EC 1.1.1.205). Catalysed by IMP dehydrogenase: QIA25_00085.
2. Xanthosine 5'-phosphate <=> GMP. ATP + Xanthosine 5'-phosphate + Ammonia <=> AMP + Diphosphate + GMP (R01230, EC 6.3.5.2). Catalysed by GMP synthase (glutamine-hydrolysing): guaA (QIA25_00090). Alternatively: ATP + Xanthosine 5'-phosphate + L-Glutamine + H2O <=> AMP + Diphosphate + GMP + L-Glutamate (R01231, EC 6.3.5.2). Catalysed by GMP synthase (glutamine-hydrolysing): guaA.
3. GMP <=> GDP. Reaction R00332. No gene is listed for this step.
4. GDP <=> GTP. ATP + GDP <=> ADP + GTP (R00330, EC 2.7.4.6). Catalysed by nucleoside-diphosphate kinase: QIA25_02930.

Deoxyribonucleotide biosynthesis, ADP/GDP/CDP/UDP => dATP/dGTP/dCTP/dUTP (module M00053, partly present):
1. ADP <=> dADP. Reaction R02017. No gene is listed for this step.
2. dADP <=> dATP. ATP + dADP <=> ADP + dATP (R01137, EC 2.7.4.6). Catalysed by nucleoside-diphosphate kinase: QIA25_02930.
3. New starting compound: GDP <=> dGDP. Reaction R02019. No gene is listed for this step.
4. dGDP <=> dGTP. ATP + dGDP <=> ADP + dGTP (R01857, EC 2.7.4.6). Catalysed by nucleoside-diphosphate kinase: QIA25_02930.
5. New starting compound: CDP <=> dCDP. Reaction R02024. No gene is listed for this step.
6. dCDP <=> dCTP. ATP + dCDP <=> ADP + dCTP (R02326, EC 2.7.4.6). Catalysed by nucleoside-diphosphate kinase: QIA25_02930.
7. New starting compound: UDP <=> dUDP. Reaction R02018. No gene is listed for this step.
8. dUDP <=> dUTP. ATP + dUDP <=> ADP + dUTP (R02331, EC 2.7.4.6). Catalysed by nucleoside-diphosphate kinase: QIA25_02930.

C1-unit interconversion, prokaryotes (module M00140, partly present):
1. Tetrahydrofolate <=> 5,10-Methylenetetrahydrofolate. 5,10-Methylenetetrahydrofolate + Glycine + H2O <=> Tetrahydrofolate + L-Serine (R00945, EC 2.1.2.1). Catalysed by glycine hydroxymethyltransferase: glyA (QIA25_03600).
2. 5,10-Methylenetetrahydrofolate <=> 5,10-Methenyltetrahydrofolate. 5,10-Methylenetetrahydrofolate + NADP+ <=> 5,10-Methenyltetrahydrofolate + NADPH (R01220, EC 1.5.1.5). Catalysed by methylenetetrahydrofolate dehydrogenase (NADP+) / methenyltetrahydrofolate cyclohydrolase: QIA25_00740.
3. 5,10-Methenyltetrahydrofolate <=> 10-Formyltetrahydrofolate. 5,10-Methenyltetrahydrofolate + H2O <=> 10-Formyltetrahydrofolate + H+ (R01655, EC 3.5.4.9). Catalysed by methylenetetrahydrofolate dehydrogenase (NADP+) / methenyltetrahydrofolate cyclohydrolase: QIA25_00740.
4. 10-Formyltetrahydrofolate <=> Tetrahydrofolate. Reaction R00943. No gene is listed for this step.

Cysteine biosynthesis, methionine => cysteine (module M00609, partly present):
1. L-Methionine <=> S-Adenosyl-L-methionine. Orthophosphate + Diphosphate + S-Adenosyl-L-methionine <=> ATP + L-Methionine + H2O (R00177, EC 2.5.1.6). Catalysed by S-adenosylmethionine synthetase: metK (QIA25_02440).
2. S-Adenosyl-L-methionine <=> S-Adenosyl-L-homocysteine. Reaction R10404. No gene is listed for this step.
3. S-Adenosyl-L-homocysteine <=> S-Ribosyl-L-homocysteine. S-Adenosyl-L-homocysteine + H2O <=> S-Ribosyl-L-homocysteine + Adenine (R00194, EC 3.2.2.9). Catalysed by adenosylhomocysteine nucleosidase: QIA25_02435, QIA25_03535.
4. S-Ribosyl-L-homocysteine <=> L-Homocysteine. S-Ribosyl-L-homocysteine <=> (S)-4,5-Dihydroxypentane-2,3-dione + L-Homocysteine (R01291, EC 4.4.1.21). Catalysed by S-ribosylhomocysteine lyase: QIA25_02445.
5. L-Homocysteine <=> L-Cystathionine. Reaction R10305. No gene is listed for this step.
6. L-Cystathionine <=> L-Cysteine. Reaction R01001. No gene is listed for this step.

Adenine ribonucleotide biosynthesis, IMP => ADP,ATP (module M00049, partly present):
1. IMP <=> N6-(1,2-Dicarboxyethyl)-AMP. Reaction R01135. No gene is listed for this step.
2. N6-(1,2-Dicarboxyethyl)-AMP <=> AMP. Reaction R01083. No gene is listed for this step.
3. AMP <=> ADP. ATP + AMP <=> 2 ADP (R00127, EC 2.7.4.3). Catalysed by adenylate kinase: QIA25_02655.
4. ADP <=> ATP. ATP + NDP <=> ADP + Nucleoside triphosphate (R00331, EC 2.7.4.6). Catalysed by nucleoside-diphosphate kinase: QIA25_02930.

GDP-Man biosynthesis, Fru-6P => GDP-Man (module M01000, partly present):
1. D-Fructose 6-phosphate <=> D-Mannose 6-phosphate. D-Mannose 6-phosphate <=> D-Fructose 6-phosphate (R00772, EC 5.3.1.8). Catalysed by mannose-6-phosphate isomerase: manA (QIA25_02610).
2. D-Mannose 6-phosphate <=> D-Mannose 1-phosphate (R01818, EC 5.4.2.8). Catalysed by phosphomannomutase: QIA25_04820.
3. D-Mannose 1-phosphate <=> GDP-mannose. Reaction R00885. No gene is listed for this step.

Further reactions:
* 3-Oxohexanoyl-CoA <=> Butanoyl-CoA + Acetyl-CoA. Acetyl-CoA + Butanoyl-CoA <=> CoA + 3-Oxohexanoyl-CoA (R01177, EC 2.3.1.9). Catalysed by acetyl-CoA C-acetyltransferase: QIA25_01145.
* D-Erythrose 4-phosphate + Glycerone phosphate <=> Sedoheptulose 1,7-bisphosphate. Sedoheptulose 1,7-bisphosphate <=> Glycerone phosphate + D-Erythrose 4-phosphate (R01829, EC 4.1.2.13). Catalysed by fructose-bisphosphate aldolase, class II: fbaA.
* 5'-Methylthioadenosine <=> 5-Methylthio-D-ribose. 5'-Methylthioadenosine + H2O <=> Adenine + 5-Methylthio-D-ribose (R01401, EC 3.2.2.9). Catalysed by adenosylhomocysteine nucleosidase: QIA25_02435, QIA25_03535.
* 5'-Methylthioadenosine <=> S-Methyl-5-thio-D-ribose 1-phosphate. 5'-Methylthioadenosine + Orthophosphate <=> Adenine + S-Methyl-5-thio-D-ribose 1-phosphate (R01402, EC 2.4.2.28). Catalysed by purine-nucleoside/S-methyl-5'-thioadenosine phosphorylase / adenosine deaminase: pgeF (QIA25_02950).
* L-Glutamate <=> L-Glutamyl-tRNA(Glu). tRNA(Glu) + L-Glutamate + ATP <=> L-Glutamyl-tRNA(Glu) + Diphosphate + AMP (R05578, EC 6.1.1.17). Catalysed by glutamyl-tRNA synthetase: gltX (QIA25_02420).
* 2-Phosphoglycolate <=> Glycolate. 2-Phosphoglycolate + H2O <=> Glycolate + Orthophosphate (R01334, EC 3.1.3.18). Catalysed by phosphoglycolate phosphatase: QIA25_04010.
* Guanosine <=> alpha-D-Ribose 1-phosphate. Guanosine + Orthophosphate <=> Guanine + alpha-D-Ribose 1-phosphate (R02147, EC 2.4.2.1). Catalysed by purine-nucleoside/S-methyl-5'-thioadenosine phosphorylase / adenosine deaminase: pgeF.
* Nicotinate D-ribonucleotide <=> Deamino-NAD+. ATP + Nicotinate D-ribonucleotide <=> Diphosphate + Deamino-NAD+ (R03005, EC 2.7.7.18). Catalysed by nicotinate-nucleotide adenylyltransferase: nadD (QIA25_04555).
* Deamino-NAD+ <=> NAD+. ATP + Deamino-NAD+ + L-Glutamine + H2O <=> AMP + Diphosphate + NAD+ + L-Glutamate (R00257, EC 6.3.5.1). Catalysed by NAD+ synthase (glutamine-hydrolysing): nadE (QIA25_03205).
* Anthraniloyl-CoA <=> 2-Methylquinolin-4-ol. Anthraniloyl-CoA + 2 Malonyl-CoA <=> 2-Methylquinolin-4-ol + 3 CO2 + 3 CoA (R12049, EC 2.3.1.-). Catalysed by acyl carrier protein: acpP (QIA25_04145).
* D-Glucose 1-phosphate <=> UDP-glucose. UTP + D-Glucose 1-phosphate <=> Diphosphate + UDP-glucose (R00289, EC 2.7.7.9). Catalysed by UTP--glucose-1-phosphate uridylyltransferase: QIA25_00625, QIA25_01630.
* Adenosine <=> Inosine. Adenosine + H2O <=> Inosine + Ammonia (R01560, EC 3.5.4.4). Catalysed by purine-nucleoside/S-methyl-5'-thioadenosine phosphorylase / adenosine deaminase: pgeF.
* Inosine <=> Hypoxanthine. Inosine + Orthophosphate <=> Hypoxanthine + alpha-D-Ribose 1-phosphate (R01863, EC 2.4.2.1). Catalysed by purine-nucleoside/S-methyl-5'-thioadenosine phosphorylase / adenosine deaminase: pgeF.
* Thiamin monophosphate <=> Thiamine. Thiamin monophosphate + H2O <=> Thiamine + Orthophosphate (R02135, EC 3.1.3.100). Catalysed by ribosome biogenesis GTPase / thiamine phosphate phosphatase: rsgA (QIA25_01095).
* dTMP <=> dTDP. ATP + dTMP <=> ADP + dTDP (R02094, EC 2.7.4.9). Catalysed by dTMP kinase: tmk (QIA25_04615).
* dTDP <=> dTTP. ATP + dTDP <=> ADP + dTTP (R02093, EC 2.7.4.6). Catalysed by nucleoside-diphosphate kinase: QIA25_02930.
* UDP-N-acetyl-alpha-D-glucosamine <=> UDP-N-acetyl-3-(1-carboxyvinyl)-D-glucosamine. Phosphoenolpyruvate + UDP-N-acetyl-alpha-D-glucosamine <=> UDP-N-acetyl-3-(1-carboxyvinyl)-D-glucosamine + Orthophosphate (R00660, EC 2.5.1.7). Catalysed by UDP-N-acetylglucosamine 1-carboxyvinyltransferase: murA (QIA25_02975).
* UDP-N-acetyl-3-(1-carboxyvinyl)-D-glucosamine <=> UDP-N-acetylmuramate. UDP-N-acetylmuramate + NAD+ <=> UDP-N-acetyl-3-(1-carboxyvinyl)-D-glucosamine + NADH + H+ (R03191, EC 1.3.1.98). Catalysed by UDP-N-acetylmuramate dehydrogenase: murB (QIA25_03585).
* UDP-N-acetyl-3-(1-carboxyvinyl)-D-glucosamine <=> UDP-N-acetylmuramate. UDP-N-acetylmuramate + NADP+ <=> UDP-N-acetyl-3-(1-carboxyvinyl)-D-glucosamine + NADPH + H+ (R03192, EC 1.3.1.98). Catalysed by UDP-N-acetylmuramate dehydrogenase: murB.
* Carbamoyl phosphate <=> L-Citrulline. Carbamoyl phosphate + L-Ornithine <=> Orthophosphate + L-Citrulline (R01398, EC 2.1.3.3). Catalysed by ornithine carbamoyltransferase: argF (QIA25_04860).
* sn-Glycerol 3-phosphate <=> 1-Acyl-sn-glycerol 3-phosphate. sn-Glycerol 3-phosphate + Acyl-CoA <=> 1-Acyl-sn-glycerol 3-phosphate + CoA (R00851, EC 2.3.1.15). Catalysed by glycerol-3-phosphate O-acyltransferase: QIA25_02210.
* 1-Acyl-sn-glycerol 3-phosphate <=> Phosphatidate. Phosphatidate + CoA <=> 1-Acyl-sn-glycerol 3-phosphate + Acyl-CoA (R02241, EC 2.3.1.51). Catalysed by 1-acyl-sn-glycerol-3-phosphate acyltransferase: QIA25_00795.
* Phosphatidate <=> CDP-diacylglycerol. CTP + Phosphatidate <=> Diphosphate + CDP-diacylglycerol (R01799, EC 2.7.7.41). Catalysed by phosphatidate cytidylyltransferase: QIA25_01195.
* Starch <=> D-Glucose 1-phosphate. Starch + Orthophosphate <=> Amylose + D-Glucose 1-phosphate (R02111, EC 2.4.1.1). Catalysed by 4-alpha-glucanotransferase: malQ (QIA25_01415).
* UDP-glucuronate <=> UDP-D-galacturonate (R01385, EC 5.1.3.6). Catalysed by UDP-glucuronate 4-epimerase: QIA25_02810.
* Hexadecanoic acid <=> Palmitoyl-CoA. ATP + Hexadecanoic acid + CoA <=> AMP + Palmitoyl-CoA + Diphosphate (R01280, EC 6.2.1.3). Catalysed by long-chain-fatty-acid---CoA ligase: QIA25_01285, QIA25_03560.
* D-Ribose 5-phosphate <=> 5-Phospho-alpha-D-ribose 1-diphosphate. ATP + D-Ribose 5-phosphate <=> AMP + 5-Phospho-alpha-D-ribose 1-diphosphate (R01049, EC 2.7.6.1). Catalysed by ribose-phosphate pyrophosphokinase: QIA25_03310.
* CoA <=> Acyl-carrier protein. CoA + Apo-[acyl-carrier protein] <=> Adenosine 3',5'-bisphosphate + Acyl-carrier protein (R01625, EC 2.7.8.7). Catalysed by holo-[acyl-carrier protein] synthase: acpS (QIA25_00660).
* Propanoyl-CoA <=> Propanoyl phosphate. Propanoyl-CoA + Orthophosphate <=> Propanoyl phosphate + CoA (R00921, EC 2.3.1.8). Catalysed by phosphate acetyltransferase: pta.
* L-Glutamate <=> D-Glutamate (R00260, EC 5.1.1.3). Catalysed by glutamate racemase: murI (QIA25_01100).
* Pyridoxine <=> Pyridoxine phosphate. ATP + Pyridoxine <=> ADP + Pyridoxine phosphate (R01909, EC 2.7.1.35). Catalysed by pyridoxine kinase: QIA25_04480.
* alpha-D-Ribose 1,2-cyclic phosphate 5-phosphate <=> D-Ribose 1,5-bisphosphate. alpha-D-Ribose 1,2-cyclic phosphate 5-phosphate + H2O <=> D-Ribose 1,5-bisphosphate (R10205, EC 3.1.4.55). Catalysed by phosphoribosyl 1,2-cyclic phosphate phosphodiesterase: QIA25_03245.
* Acetyl phosphate <=> Acetate. Acetyl phosphate + H2O <=> Acetate + Orthophosphate (R00317, EC 3.6.1.7). Catalysed by acylphosphatase: QIA25_00005.
* Pyruvate <=> (S)-Lactate. (S)-Lactate + NAD+ <=> Pyruvate + NADH + H+ (R00703, EC 1.1.1.27). Catalysed by L-lactate dehydrogenase: QIA25_01035.
